citrate lyase activation in an organism or community that the file does not name
Subsystem of UTI89 (AuReMe/MeneVal), a genome-scale metabolic model of an organism or community that the file does not name. It holds 3 reactions and 3 genes.

- 3'-dephospho-CoA + ATP => 2'-(5''-triphospho-α-D-ribosyl)-3'-dephospho-CoA + adenine in the cytosol. 2-(5''-triphosphoribosyl)-3'-dephosphocoenzyme-A synthase, encoded by UTI89_C0615.
- 2'-(5''-triphospho-α-D-ribosyl)-3'-dephospho-CoA + an apo [citrate-lyase acyl-carrier protein] => a holo [citrate lyase acyl-carrier protein] + diphosphate in the cytosol. apo-citrate lyase phosphoribosyl-dephospho-CoA transferase, encoded by UTI89_C0616.
- a holo [citrate lyase acyl-carrier protein] + acetate + ATP => an acetyl-holo [citrate lyase acyl-carrier protein] + diphosphate + AMP in the cytosol. citrate lyase synthetase (citrate (pro-3S)-lyase ligase), encoded by UTI89_C0622.